Fatty acid degradation in Ethanoligenens harbinense (strain DSM 18485 / JCM 12961 / CGMCC 1.5033 / YUAN-3)
Subsystem of Path2Models BMID000000140626, a genome-scale metabolic model of Ethanoligenens harbinense (strain DSM 18485 / JCM 12961 / CGMCC 1.5033 / YUAN-3). It holds 3 reactions and 4 genes.
The model assigns no subsystems; reactions are grouped by the KEGG pathway of their KEGG reaction, so a group may be only a fragment of its pathway. Arrows are two-way because the pipeline did not curate directions.

- H(+) + NADH(2-) + acetoacetyl-CoA(4-) ⇌ (S)-3-hydroxybutanoyl-CoA(4-) + NAD(+) in the intracellular. (S)-3-Hydroxybutanoyl-CoA:NAD+ oxidoreductase (EC 1.1.1.157, 1.1.1.211, 1.1.1.35), encoded by Ethha_0260.
- H(+) + NADH(2-) + aldehyde ⇌ NAD(+) + a primary alcohol in the intracellular. primary_alcohol:NAD+ oxidoreductase (EC 1.1.1.1, 1.1.1.71), encoded by MetaCyc_GIWT_2272_MONOMER.
- H2O + aldehyde + NAD(+) ⇌ 2 H(+) + NADH(2-) + fatty acid anion in the intracellular. Aldehyde:NAD+ oxidoreductase (EC 1.2.1.3, 1.2.1.5), encoded by MetaCyc_GIWT_592_MONOMER or MetaCyc_GIWT_693_MONOMER.